Valine, leucine and isoleucine degradation - Arsenophonus endosymbiont of Aleurodicus dispersus
KEGG pathway aen00280
Organism: Arsenophonus endosymbiont of Aleurodicus dispersus (Prokaryotes > Bacteria > Enterobacteria > Arsenophonus)
Genes are placed on KEGG's reference pathway by orthology. The organism may not use every step.
Only part of this genome's gene assignments is listed here.
Class: Metabolism > Amino acid metabolism

Reactions
- Enzyme N6-(dihydrolipoyl)lysine => Enzyme N6-(lipoyl)lysine. Enzyme N6-(dihydrolipoyl)lysine + NAD+ <=> Enzyme N6-(lipoyl)lysine + NADH + H+ (R07618, EC 1.8.1.4). Catalysed by dihydrolipoyl dehydrogenase: lpdA (ARADI_0380).
